CL_bin_14_pep (JianfengLiu1/Biohydrogen_GEMs_iMeta): Carbohydrate Metabolism
Organism: an organism or community that the file does not name
3 reactions and 3 genes.
The model file names no subsystems; reactions are grouped by the subsystem or pathway that their identifiers have in BiGG, VMH, KEGG or MetaCyc, so a group may be only a fragment of its pathway.

reaction | equation | compartment | EC | gene rule | PMID
Aldose 1-epimerase | Alpha D-glucose <-> D-Glucose | cytosol | 5.1.3.3 | CL_bin_14_GM000537 | -
Phosphoglycolate phosphatase | 2-Phosphoglycolate + H2O -> Glycolate + Phosphate | cytosol | - | CL_bin_14_GM001071 | -
Ribokinase reversible | ATP + D-Ribose -> ADP + Alpha-D-Ribose 5-phosphate + H+ | cytosol | - | CL_bin_14_GM002051 | -